AGORA2 Blautia nov ERR2230067: Purine catabolism
Organism: Blautia nov ERR2230067
9 reactions and 11 genes.

- 5-amino-1-(5-phospho-D-ribosyl)imidazole-4-carboxylate + proton -> 5-amino-1-(5-phospho-D-ribosyl)imidazole + Carbon dioxide in the cytosol. 5aizc decarboxylase (EC 4.1.1.21), encoded by (unknown gene and ERR2230067.contigs.RAST.CDS.536) or ERR2230067.contigs.RAST.CDS.536. MetaNetX MNXR81638.
- 2-deoxyadenosine + hydrogenphosphate <-> 2-Deoxy-D-ribose 1-phosphate + Adenine in the cytosol. Purine-Nucleoside Phosphorylase (Deoxyadenosine) (EC 2.4.2.1), encoded by ERR2230067.contigs.RAST.CDS.715. Rhea 27745; KEGG R02557; MetaNetX MNXR103344.
- Deoxyguanosine + hydrogenphosphate <-> 2-Deoxy-D-ribose 1-phosphate + Guanine in the cytosol. Purine-Nucleoside Phosphorylase (Deoxyguanosine) (EC 2.4.2.1, 2.4.2.4), encoded by ERR2230067.contigs.RAST.CDS.715. Rhea 27741; KEGG R01969; MetaNetX MNXR103346.
- Deoxyinosine + hydrogenphosphate <-> 2-Deoxy-D-ribose 1-phosphate + Hypoxanthine in the cytosol. Purine-Nucleoside Phosphorylase (Deoxyinosine) (EC 2.4.2.1, 2.4.2.4), encoded by ERR2230067.contigs.RAST.CDS.715. Rhea 27753; KEGG R02748; MetaNetX MNXR103348.
- Inosine + hydrogenphosphate <-> Hypoxanthine + alpha-D-Ribose 1-phosphate in the cytosol. Purine-Nucleoside Phosphorylase (Inosine) (EC 2.4.2.1, 2.4.2.15), encoded by ERR2230067.contigs.RAST.CDS.715. Rhea 27649; KEGG R01863; MetaNetX MNXR103347.
- Guanosine + hydrogenphosphate <-> Guanine + alpha-D-Ribose 1-phosphate in the cytosol. Purine-Nucleoside Phosphorylase (Guanosine) (EC 2.4.2.1, 2.4.2.15), encoded by ERR2230067.contigs.RAST.CDS.715. Rhea 13236; KEGG R02147; MetaNetX MNXR103345.
- Guanine + Water + proton -> Ammonium + Xanthine in the cytosol. Guanine Deaminase (EC 3.5.4.3), encoded by ERR2230067.contigs.RAST.CDS.1979. Rhea 14668; KEGG R01676; MetaNetX MNXR100464.
- 5-Phospho-alpha-D-ribose 1-diphosphate + Xanthine -> Diphosphate + Xanthosine 5-phosphate in the cytosol. xanthine phosphoribosyltransferase (EC 2.4.2.22, 2.4.2.8), encoded by ERR2230067.contigs.RAST.CDS.2551 or ERR2230067.contigs.RAST.CDS.2520. KEGG R02142; MetaNetX MNXR105243.
- Water + Nicotinamide adenine dinucleotide + Xanthine -> proton + Nicotinamide adenine dinucleotide - reduced + Urate in the cytosol. Xanthine:NAD+ Oxidoreductase (EC 1.17.1.4), encoded by (ERR2230067.contigs.RAST.CDS.1045 or ERR2230067.contigs.RAST.CDS.1079) and (ERR2230067.contigs.RAST.CDS.1078 or ERR2230067.contigs.RAST.CDS.1076 or ERR2230067.contigs.RAST.CDS.430) and ERR2230067.contigs.RAST.CDS.1080. MetaNetX MNXR5348.

Genes: ERR2230067.contigs.RAST.CDS.536, ERR2230067.contigs.RAST.CDS.1979, ERR2230067.contigs.RAST.CDS.715, ERR2230067.contigs.RAST.CDS.2551, ERR2230067.contigs.RAST.CDS.2520, ERR2230067.contigs.RAST.CDS.1045, ERR2230067.contigs.RAST.CDS.1079, ERR2230067.contigs.RAST.CDS.1078, ERR2230067.contigs.RAST.CDS.1076, ERR2230067.contigs.RAST.CDS.430, ERR2230067.contigs.RAST.CDS.1080